ATP biosynthesis in an organism or community that the file does not name
Subsystem of BT (cumbof/muODE), a genome-scale metabolic model of an organism or community that the file does not name. It holds 3 reactions and 5 genes.

1. ATP phosphohydrolase (protein-secreting), EC 7.1.2.2
   H2O + ATP => H+ + ADP + Phosphate  (cytosol)
   Genes: CP092641_1_3435 or CP092641_1_4031 or CP092641_1_2827 or CP092641_1_3521 or CP092641_1_4023
   KEGG R00086; MetaNetX MNXR96131

2. F(1)-ATPase, EC 7.1.2.2
   ADP [cytosol] + Phosphate [cytosol] + 4 H+ [extracellular space] => 3 H+ [cytosol] + H2O [cytosol] + ATP [cytosol]
   Genes: CP092641_1_3435 or CP092641_1_4031
   MetaNetX MNXR96136

3. ATP synthase (three protons for one ATP), EC 7.1.2.2
   2 H+ [cytosol] + H2O [cytosol] + ATP [cytosol] => ADP [cytosol] + Phosphate [cytosol] + 3 H+ [extracellular space]
   Genes: CP092641_1_3435 or CP092641_1_4031